One subsystem of Model Exported from COBRA Toolbox (hongzhonglu/yeast_GEM_multi_omics_analysis), a genome-scale metabolic model of Saccharomyces cerevisiae S288C: 3 reactions and 5 genes.

1. aldehyde dehydrogenase (2-phenylethanol, NAD)
   H+ + NADH + phenylacetaldehyde => 2-phenylethanol + NAD  (cytoplasm)
   Genes: ADH5 [YBR145W] or SFA1 [YDL168W] or ADH1 [YOL086C]

2. aldehyde dehydrogenase (2-phenylethanol, NAD)
   H+ + NADH + phenylacetaldehyde => 2-phenylethanol + NAD  (cytoplasm)
   Genes: ADH4 [YGL256W] or ADH3 [YMR083W]

3. R06790
   H+ + phenylacetic acid => 4-hydroxyphenyl acetate  (cytoplasm)
   Note: metabolites observed in metabolomics data (PR #156) | MetaNetX ID curated (PR #220)

Subsystem: Phenylalanine metabolism